Glycolysis / Gluconeogenesis in Veillonella dispar
Subsystem of 39778.224 (emmamglass/Bacterial_Pathogens_GENRE_Database), a genome-scale metabolic model of Veillonella dispar. It holds 20 reactions and 26 genes.
The model file names no subsystems; reactions are grouped by the subsystem or pathway that their identifiers have in BiGG, VMH, KEGG or MetaCyc, so a group may be only a fragment of its pathway.
Gene identifiers with a prefix, such as salx:SALLE_v1c03860, appear to be sequence matches in KEGG and can belong to other species.

- Glucose-1-phosphate <=> D-glucose-6-phosphate in the cytosol. Phosphoglucomutase (EC 5.4.2.2, 5.4.2.5), encoded by salx:SALLE_v1c03860 or vdn:NCTC11831_01672.
- D-glucose-6-phosphate <=> beta-D-Glucose 6-phosphate in the cytosol. Glucose-6-Phosphate Isomerase (EC 5.1.3.15, 5.3.1.9), encoded by vdn:NCTC11831_01280.
- beta-D-Glucose 6-phosphate <=> D-fructose-6-phosphate in the cytosol. Glucose-6-Phosphate Isomerase (EC 5.3.1.9), encoded by vdn:NCTC11831_01280.
- 6-O-phosphonato-alpha-D-glucopyranose <=> 6-O-phosphonato-beta-D-fructofuranose in the cytosol. RXN-6182 (EC 5.3.1.9), encoded by vdn:NCTC11831_01280.
- H2O + 1,6-di-O-phosphonato-beta-D-fructofuranose <=> 6-O-phosphonato-beta-D-fructofuranose + Phosphate in the cytosol. D-fructose 1,6-diphosphatase (EC 3.1.3.11), encoded by vdn:NCTC11831_01424.
- ATP + 6-O-phosphonato-beta-D-fructofuranose <=> ADP + H+ + 1,6-di-O-phosphonato-beta-D-fructofuranose in the cytosol. 6-phosphofructokinase (EC 2.7.1.11), encoded by vdn:NCTC11831_00821.
- 1,6-di-O-phosphonato-beta-D-fructofuranose <=> Glycerone-phosphate + Glyceraldehyde3-phosphate in the cytosol. 1,6-Diphosphofructose aldolase (EC 4.1.2.13), encoded by scj:SCANT_v1c09820 or vdn:NCTC11831_00742.
- Glyceraldehyde3-phosphate <=> Glycerone-phosphate in the cytosol. Triosephosphate Isomerase (EC 5.3.1.1), encoded by vdn:NCTC11831_00805.
- NAD + Phosphate + Glyceraldehyde3-phosphate <=> NADH + H+ + 1,3-Bisphospho-D-glycerate in the cytosol. 3-phosphoglyceraldehyde dehydrogenase (EC 1.2.1.12, 1.2.1.59), encoded by vdn:NCTC11831_00803.
- ATP + 3-Phosphoglycerate <=> 1,3-Bisphospho-D-glycerate + ADP in the cytosol. 3-PGK (EC 2.7.2.3), encoded by dsd:GD606_04755 or vdn:NCTC11831_00804.
- 3-Phosphoglycerate <=> 2-Phospho-D-glycerate in the cytosol. 2-Phospho-D-glycerate 2,3-phosphomutase (EC 5.4.2.1, 5.4.2.11, 5.4.2.12), encoded by vdn:NCTC11831_00806.
- 2-Phospho-D-glycerate <=> Phosphoenolpyruvate + H2O in the cytosol. 14-3-2-protein (EC 4.2.1.11), encoded by vdn:NCTC11831_00807.
- ADP + Phosphoenolpyruvate + H+ <=> ATP + Pyruvate in the cytosol. ATP:pyruvate 2-O-phosphotransferase (EC 2.7.1.40), encoded by vdn:NCTC11831_01515.
- Pyruvate + TPP + H+ => CO2 + 2-Hydroxyethyl-ThPP in the cytosol. pyruvate dehydrogenase E1 component alpha subunit (EC 1.2.4.1, 2.2.1.6, 4.1.1.1), encoded by vdn:NCTC11831_01545 or vdn:NCTC11831_00508 or vdn:NCTC11831_00509 or vdn:NCTC11831_01546.
- CoA + Pyruvate + 2 Oxidizedferredoxin <=> CO2 + Acetyl-CoA + H+ + 2 Reducedferredoxin in the cytosol. pyruvate synthase (EC 1.2.7.-, 1.2.7.1), encoded by vdn:NCTC11831_01501 or vdn:NCTC11831_01578 or vdn:NCTC11831_01579.
- L-Lactate + NAD <=> NADH + Pyruvate + H+ in the cytosol. (S)-Lactate:NAD+ oxidoreductase (EC 1.1.1.27), encoded by vdn:NCTC11831_01442.
- ATP + Oxaloacetate <=> ADP + CO2 + Phosphoenolpyruvate in the cytosol. ATP:oxaloacetate carboxy-lyase (transphosphorylating) (EC 4.1.1.49), encoded by vdn:NCTC11831_00194.
- Dihydrolipoamide-E + NAD <=> Enzyme N6-(lipoyl)lysine + NADH + H+ in the cytosol. Enzyme N6-(Dihydrolipoyl)Lysine:Nad+ Oxidoreductase; Dihydrolipoyl Dehydrogenase (EC 1.8.1.4), encoded by tpe:Tpen_1824.
- Ethanol + NAD <=> NADH + H+ + Acetaldehyde in the cytosol. ALCOHOL-DEHYDROG-RXN (EC 1.1.1.1, 1.1.1.71), encoded by toc:Toce_0214.
- H2O + NAD + Acetaldehyde <=> NADH + Acetate + 2 H+ in the cytosol. Aldehyde Dehydrogenase, Putative (Aldh) (EC 1.2.1.3, 1.2.1.5), encoded by vdn:NCTC11831_01493.